Path2Models BMID000000140931: Selenocompound metabolism
Organism: Elusimicrobium minutum (strain Pei191)
4 reactions and 3 genes.
The model assigns no subsystems; reactions are grouped by the KEGG pathway of their KEGG reaction, so a group may be only a fragment of its pathway. Arrows are two-way because the pipeline did not curate directions.

1. Hydrogen selenide:NADP+ oxidoreductase (MNXR15372_i), EC 1.8.1.2, 1.8.1.9
   2 H(+) + 3 H2O + 3 NADP(+) + hydrogen selenide <-> 5 H(+) + selenous acid + 3 NADPH  (intracellular)
   Genes: Emin_0603

2. Selenomethionine:tRNAMet ligase (AMP-forming) (MNXR59708_i), EC 6.1.1.10
   diphosphate(3-) + AMP + Sem-tRNA(Met) <-> L-selenomethionine + ATP + tRNA(Met)  (intracellular)
   Genes: Emin_1459

3. Selenocystathionine L-homocysteine-lyase (deaminating) (MNXR15847_i), EC 4.4.1.8
   2 H(+) + NH4(+) + pyruvate + selenohomocysteine <-> 2 H(+) + L-selenocystathionine + H2O  (intracellular)
   Genes: Emin_0917

4. methaneselenol:NADP+ oxidoreductase (MNXR61128_i), EC 1.8.1.9
   2 H2O + 2 NADP(+) + methylselenol <-> 2 H(+) + Methylselenic acid + 2 NADPH  (intracellular)
   Genes: Emin_0603